One subsystem of Published model iMM904, a genome-scale metabolic model of Saccharomyces cerevisiae S288C: 1 reaction and 2 genes.
The model file names no subsystems; reactions are grouped by the subsystem or pathway that their identifiers have in BiGG, VMH, KEGG or MetaCyc, so a group may be only a fragment of its pathway.

1. Itaconate CoA ligase ADP forming mitochondrial, EC 6.2.1.5
   ATP + Coenzyme A + Itaconate <=> ADP + Itaconyl CoA + Phosphate  (mitochondria)
   Genes: LSC2 and LSC1

Genes: LSC2, LSC1

Subsystem: C5-Branched dibasic acid metabolism